One subsystem of 2702.487 (emmamglass/bacterialvaginosis_interactions), a genome-scale metabolic model of Gardnerella vaginalis: 8 reactions and 10 genes.
The model file names no subsystems; reactions are grouped by the subsystem or pathway that their identifiers have in BiGG, VMH, KEGG or MetaCyc, so a group may be only a fragment of its pathway.
Gene identifiers with a prefix, such as fpra:CG447_11805, appear to be sequence matches in KEGG and can belong to other species.

- S-Adenosyl-L-methionine + Cobalt-precorrin 5B ⇌ S-Adenosyl-homocysteine + Cobalt-precorrin 6 + H+ in the cytosol. S-Adenosyl-L-Methionine:Cobalt-Precorrin-5B (C1)-Methyltransferase (EC 2.1.1.195), encoded by fpra:CG447_11805 or fpr:FP2_02770 or pth:PTH_0951.
- CoproporphyrinogenIII + 2 S-Adenosyl-L-methionine ⇌ 2 CO2 + 2 L-Methionine + ProtoporphyrinogenIX + 2 5'-Deoxyadenosine in the cytosol. Coproporphyrinogen-Iii:S-Adenosyl-L-Methionine Oxidoreductase(Decarboxylating) (EC 1.3.98.3, 1.3.99.22), encoded by sth:STH483.
- 3 O2 + ProtoporphyrinogenIX ⇌ 3 H2O2 + Protoporphyrin in the cytosol. Protoporphyrinogen Oxidase (EC 1.3.3.4), no gene assigned.
- Mg + Protoporphyrin + H2O + ATP ⇌ Mg-protoporphyrin IX + ADP + Phosphate + 3 H+ in the cytosol. Magnesium-protoporphyrin IX chelatase (EC 6.6.1.1), encoded by ssan:NX02_18490 or mka:MK0192.
- alpha-Ribazole 5'-phosphate + H2O → alpha-Ribazole + Phosphate in the cytosol. alpha-ribazole 5-phosphate phosphatase (EC 3.1.3.73), encoded by cjk:jk0669.
- Co2+ + Sirohydrochlorin ⇌ Cobalt-precorrin 2 + 2 H+ in the cytosol. Anaerobic Cobalt Chelatase (EC 4.99.1.3), encoded by kal:KALB_1452.
- Adenosyl cobyrinate diamide + 4 H2O + 4 ATP + 4 L-Glutamine ⇌ Adenosylcobyric acid + 4 ADP + 4 Phosphate + 4 L-Glutamate + 4 H+ in the cytosol. adenosylcobyric acid synthase (glutamine-hydrolysing) (EC 6.3.5.10), encoded by pth:PTH_0958.
- L-Glutamate1-semialdehyde ⇌ 5-Aminolevulinate in the cytosol. (S)-4-Amino-5-oxopentanoate 4,5-aminomutase (EC 5.4.3.8), encoded by ckp:ckrop_1905.

Genes: fpra:CG447_11805, fpr:FP2_02770, pth:PTH_0951, sth:STH483, cjk:jk0669, kal:KALB_1452, ssan:NX02_18490, mka:MK0192, pth:PTH_0958, ckp:ckrop_1905

Subsystem: Porphyrin and chlorophyll metabolism